One subsystem of ecKmarx_batch (ecModels, model), a genome-scale metabolic model of an organism that the file does not name: 21 reactions and 15 genes.

reaction | equation | compartment | EC | gene rule | PMID
Coproporphyrinogen:oxygen oxidoreductase(decarboxylating) | coproporphyrinogen III + 2 H+ + oxygen → 2 CO2 + 2 H2O + protoporphyrinogen | cytoplasm | 1.3.3.3 | HEM13 | -
L-glutamate:tRNA(Glu) ligase (AMP-forming) | ATP + L-glutamate + tRNA(Glu), mitochondrial → AMP + diphosphate + Glu-tRNA(Glu) | mitochondrion | 6.1.1.17, 6.1.1.24 | GUS1 or MSE1 | -
Cytochrome c apocytochrome-c-lyase (arm) | apocytochrome c + ferroheme b → pmet_r_1024 | cytoplasm | - | CYC3 or CYT2 | -
Cytochrome c apocytochrome-c-lyase (No1) | 4.1459e-08 prot_W0TK60 + pmet_r_1024 → cytochrome c | cytoplasm | - | CYC3 | -
Cytochrome c apocytochrome-c-lyase (No2) | pmet_r_1024 + 4.1459e-08 prot_W0TDN5 → cytochrome c | cytoplasm | - | CYT2 | -
protoheme IX farnesyltransferase (No1) | farnesyl diphosphate + ferroheme b + 2 H+ + H2O + 8.4175e-05 prot_W0T9N5 → diphosphate + heme o | cytoplasm | - | COX10 | -
heme o[c]<=>heme a[c] | H2O + heme o → 4 H+ + heme a | cytoplasm | - | COX15 | -
heme o[c]<=>heme a[c] (reversible) | 4 H+ + heme a → H2O + heme o | cytoplasm | - | COX15 | -
5-aminolevulinate hydro-lyase (adding 5-aminolevulinate and cyclizing; porphobilinogen-forming) (No1) | 2 5-aminolevulinate [mitochondrion] + 1.7253e-05 prot_W0T6R3 [cytoplasm] → 2 H+ [mitochondrion] + 2 H2O [mitochondrion] + porphobilinogen [mitochondrion] | several | - | HEM2 | -
porphobilinogen:(4-[2-carboxyethyl]-3-[carboxymethyl]pyrrol-2-yl)methyltransferase (hydrolysing); | 4 H+ + H2O + 4 porphobilinogen → 4 ammonium + preuroporphyrinogen | mitochondrion | 2.5.1.61 | HEM3 | -
Hydroxymethylbilane hydro-lyase(cyclizing) | preuroporphyrinogen → H2O + uroporphyrinogen III | mitochondrion | 4.2.1.75 | HEM4 | -
S-adenosyl-L-methionine:uroporphyrin-III C-methyltransferase | 2 S-adenosyl-L-methionine + uroporphyrinogen III → 2 H+ + precorrin-2 + 2 S-adenosyl-L-homocysteine | mitochondrion | 2.1.1.107 | MET1 | -
S-Adenosyl-L-methionine:uroporphyrin-III C-methyltransferase | NAD + precorrin-2 → H+ + NADH + sirohydrochlorin | mitochondrion | 1.3.1.76 | MET8 | -
S-Adenosyl-L-methionine:uroporphyrin-III C-methyltransferase (reversible) | iron + sirohydrochlorin → 2 H+ + siroheme | mitochondrion | 4.99.1.4 | MET8 | -
S-Adenosyl-L-methionine:uroporphyrin-III C-methyltransferase | 2 H+ + siroheme → iron + sirohydrochlorin | mitochondrion | 4.99.1.4 | MET8 | -
protoheme ferro-lyase (protoporphyrin-forming) (No1) | iron [mitochondrion] + protoporphyrin [mitochondrion] + 0.00092593 prot_W0T997 [cytoplasm] → ferroheme b [mitochondrion] + 2 H+ [mitochondrion] | several | - | HEM15 | -
Cytochrome c apocytochrome-c-lyase (No1) | apocytochrome c [mitochondrion] + ferroheme b [mitochondrion] + 4.1459e-08 prot_W0TK60 [cytoplasm] → cytochrome c [mitochondrion] | several | - | CYC3 | -
Hydroxymethylbilane hydro-lyase(cyclizing) (reversible) | H2O + uroporphyrinogen III → preuroporphyrinogen | mitochondrion | 4.2.1.75 | HEM4 | -
Uroporphyrinogen-III carboxy-lyase (No1) | 4 H+ [mitochondrion] + uroporphyrinogen III [mitochondrion] + 0.00087627 prot_W0T965 [cytoplasm] → 4 CO2 [mitochondrion] + coproporphyrinogen III [mitochondrion] | several | - | HEM12 | -
Coproporphyrinogen:oxygen oxidoreductase(decarboxylating) | coproporphyrinogen III + 2 H+ + oxygen → 2 CO2 + 2 H2O + protoporphyrinogen | mitochondrion | 1.3.3.3 | HEM13 | -
protoporphyrinogen-IX:oxygen oxidoreductase (No1) | 3 oxygen [mitochondrion] + protoporphyrinogen [mitochondrion] + 4.6296e-05 prot_W0TH65 [cytoplasm] → 3 hydrogen peroxide [mitochondrion] + protoporphyrin [mitochondrion] | several | - | HEM14 | -

Genes: COX15, HEM3, MET8, HEM4, MET1, HEM13, GUS1, MSE1, CYC3, CYT2, COX10, HEM2, HEM15, HEM12, HEM14

Subsystem: Porphyrin and chlorophyll metabolism